A KEGG organism pathway
Organism: Marinomonas sp. RS-M-Aa-14 (Prokaryotes > Bacteria > other Gammaproteobacteria > Marinomonas)
The steps and any description are KEGG's general ones. This genome's genes are matched to them by orthology.
Only part of this genome's gene assignments is listed here.

Reactions:
- dTDP-glucose => dTDP-4-oxo-6-deoxy-D-glucose. dTDP-glucose <=> dTDP-4-oxo-6-deoxy-D-glucose + H2O (R06513, EC 4.2.1.46). Catalysed by dTDP-glucose 4,6-dehydratase: rfbB (ACJ3XJ_19260).
- GDP-mannose => GDP-4-dehydro-6-deoxy-D-mannose. GDP-mannose <=> GDP-4-dehydro-6-deoxy-D-mannose + H2O (R00888, EC 4.2.1.47). Catalysed by GDPmannose 4,6-dehydratase: gmd (ACJ3XJ_19450).
- UDP-N-acetyl-alpha-D-glucosamine <=> UDP-N-acetyl-D-mannosamine (R00420, EC 5.1.3.14). Catalysed by UDP-N-acetylglucosamine 2-epimerase (non-hydrolysing): wecB (ACJ3XJ_19275).
- N-Acetyl-alpha-D-glucosamine 1-phosphate => UDP-N-acetyl-alpha-D-glucosamine. UTP + N-Acetyl-alpha-D-glucosamine 1-phosphate <=> Diphosphate + UDP-N-acetyl-alpha-D-glucosamine (R00416, EC 2.7.7.23). Catalysed by bifunctional UDP-N-acetylglucosamine pyrophosphorylase / glucosamine-1-phosphate N-acetyltransferase: glmU (ACJ3XJ_19105).

The pathway described above: O-Antigen nucleotide sugar biosynthesis - Marinomonas sp. RS-M-Aa-14
KEGG pathway mrsm00541
Class: Metabolism > Glycan biosynthesis and metabolism

Modules complete in this genome:
- UDP-ManNAcA biosynthesis, UDP-GlcNAc => UDP-ManNAcA (M01014)
- GDP-6-deoxy-Tal biosynthesis, GDP-Man => GDP-6-deoxy-Tal (M01019)
